Urea cycle in Campylobacter jejuni subsp jejuni 04197
Subsystem of AGORA2 Campylobacter jejuni subsp jejuni 04197, a genome-scale metabolic model of Campylobacter jejuni subsp jejuni 04197, version 2.01. It holds 8 reactions and 8 genes.

1. N-acetylglutamate synthase, EC 2.3.1.1
   Acetyl-CoA + L-glutamate -> N-acetyl-L-glutamate(2-) + CoA + H+  (cytosol)
   Genes: 1111075.3.1383_2.peg
   MetaNetX MNXR30582

2. Acetylornithine deacetylase, reversible, EC 3.5.1.14, 3.5.1.16
   N(2)-acetyl-L-ornithine + H2O <-> Acetate + Ornithine  (cytosol)
   Genes: 1111075.3.1385_8.peg
   MetaNetX MNXR30607

3. Glycine Amidinotransferase, Cytosolic, EC 2.1.4.1
   L-arginine + Glycine <-> guanidinoacetic acid + Ornithine  (cytosol)
   Genes: CJMHH4_RS00705 or WP_002851728.1
   MetaNetX MNXR100312

4. ornithine carbamoyltransferase, EC 2.1.3.3
   Carbamoyl phosphate + Ornithine <-> L-citrulline + H+ + phosphate  (cytosol)
   Genes: 1111075.3.328_21.peg
   MetaNetX MNXR51003

5. Ornithine Decarboxylase, EC 4.1.1.17
   H+ + Ornithine -> CO2 + Putrescine  (cytosol)
   Genes: CJMHH4_RS00870 or WP_002858733.1
   Rhea 22967; KEGG R00670; MetaNetX MNXR102209

6. Spermidine Synthase, EC 2.5.1.16
   S-Adenosylmethioninamine + Putrescine -> 5-Methylthioadenosine + H+ + Spermidine  (cytosol)
   KEGG R01920; MetaNetX MNXR95860

7. N-acetyl-g-glutamyl-phosphate reductase, EC 1.2.1.38
   2-acetamido-5-oxopentanoate + NADP+ + phosphate <-> N-acetyl-L-gamma-glutamyl phosphate(3-) + H+ + NADPH  (cytosol)
   Genes: 1111075.3.1384_5.peg
   MetaNetX MNXR571

8. L-Glutamate 5-Semialdehyde Dehydratase (Spontaneous)
   L-Glutamate 5-semialdehyde -> 1-Pyrroline-5-carboxylate + H2O + H+  (cytosol)
   Rhea 28237; KEGG R03314; MetaNetX MNXR99897